Tyrosine, Tryptophan, and Phenylalanine Metabolism in an organism or community that the file does not name
Subsystem of E. coli iJR904 (bioasp/meneco-pp), a genome-scale metabolic model of an organism or community that the file does not name. It holds 23 reactions.
The model file names no subsystems; reactions are grouped by the subsystem or pathway that their identifiers have in BiGG, VMH, KEGG or MetaCyc, so a group may be only a fragment of its pathway.

1. 3-deoxy-D-arabino-heptulosonate 7-phosphate synthetase (DDPA), EC 2.5.1.54
   D-Erythrose 4-phosphate + H2O + Phosphoenolpyruvate → Phosphate + 2-Dehydro-3-deoxy-D-arabino-heptonate 7-phosphate  (cytosol)

2. 3-dehydroquinate synthase (DHQS), EC 4.2.3.4
   2-Dehydro-3-deoxy-D-arabino-heptonate 7-phosphate → Phosphate + 3-Dehydroquinate  (cytosol)

3. 3-dehydroquinate dehydratase, irreversible (DHQTi), EC 4.2.1.10
   3-Dehydroquinate → H2O + 3-Dehydroshikimate  (cytosol)

4. Shikimate dehydrogenase (SHK3Dr), EC 1.1.1.25, 1.1.1.282
   3-Dehydroshikimate + H+ + NADPH ⇌ Shikimate + NADP+  (cytosol)

5. Shikimate kinase (SHKK), EC 2.7.1.71
   ATP C10H12N5O13P3 + Shikimate → ADP C10H12N5O10P2 + H+ + Shikimate 5-phosphate  (cytosol)

6. 3-phosphoshikimate 1-carboxyvinyltransferase (PSCVT), EC 2.5.1.19
   Phosphoenolpyruvate + Shikimate 5-phosphate ⇌ Phosphate + 5-O-(1-Carboxyvinyl)-3-phosphoshikimate  (cytosol)

7. Chorismate synthase (CHORS), EC 4.2.3.5
   5-O-(1-Carboxyvinyl)-3-phosphoshikimate → Phosphate + Chorismate  (cytosol)

8. Anthranilate synthase (ANS), EC 4.1.3.27
   Chorismate + gln-L → Pyruvate + H+ + glu-L + Anthranilate  (cytosol)

9. Acetyl-CoA:anthranilate acetyltransferase (ACANTHAT)
   Acetyl-CoA + Anthranilate → N-Acetylanthranilate + CoA  (cytosol)

10. Anthranilate phosphoribosyltransferase (ANPRT), EC 2.4.2.18
   Anthranilate + 5-Phospho-alpha-D-ribose 1-diphosphate → N-(5-Phospho-D-ribosyl)anthranilate + Diphosphate  (cytosol)

11. Phosphoribosylanthranilate isomerase (irreversible) (PRAIi), EC 5.3.1.24
   N-(5-Phospho-D-ribosyl)anthranilate → 1-(2-Carboxyphenylamino)-1-deoxy-D-ribulose 5-phosphate  (cytosol)

12. Indole-3-glycerol-phosphate synthase (IGPS), EC 4.1.1.48
   1-(2-Carboxyphenylamino)-1-deoxy-D-ribulose 5-phosphate + H+ → CO2 + C'-(3-Indolyl)-glycerol 3-phosphate + H2O  (cytosol)

13. Tryptophan synthase (indoleglycerol phosphate) (TRPS1), EC 4.2.1.20
   C'-(3-Indolyl)-glycerol 3-phosphate + ser-L → trp-L + H2O + Glyceraldehyde 3-phosphate  (cytosol)

14. Tryptophanase (L-tryptophan) (TRPAS2), EC 4.1.99.1
   H2O + trp-L ⇌ Pyruvate + Indole + Ammonium  (cytosol)

15. Tryptophan synthase (indole) (TRPS2), EC 4.2.1.122, 4.2.1.20
   Indole + ser-L → trp-L + H2O  (cytosol)

16. Tryptophan synthase (indoleglycerol phosphate) (TRPS3), EC 4.1.2.8, 4.2.1.20
   C'-(3-Indolyl)-glycerol 3-phosphate → Indole + Glyceraldehyde 3-phosphate  (cytosol)

17. Phenylalanine transaminase (PHETA1), EC 2.6.1.1, 2.6.1.5, 2.6.1.57
   2-Oxoglutarate + phe-L ⇌ glu-L + Phenylpyruvate  (cytosol)

18. Tyrosine transaminase (TYRTA), EC 2.6.1.1, 2.6.1.5, 2.6.1.57
   2-Oxoglutarate + tyr-L ⇌ glu-L + 3-(4-Hydroxyphenyl)pyruvate  (cytosol)

19. Chorismate mutase (CHORM), EC 5.4.99.5
   Chorismate → Prephenate  (cytosol)

20. Prephenate dehydrogenase (PPND), EC 1.3.1.12
   NAD+ + Prephenate → CO2 + NADH + 3-(4-Hydroxyphenyl)pyruvate  (cytosol)

21. Prephenate dehydratase (PPNDH), EC 4.2.1.51, 4.2.1.91
   H+ + Prephenate → CO2 + Phenylpyruvate + H2O  (cytosol)

22. Quinate dehydrogenase (QUINDH), EC 1.1.1.24, 1.1.1.282
   NAD+ + Quinate ⇌ 2 H+ + 3-Dehydroquinate + NADH  (cytosol)

23. Phospho-L-tyrosine phosphatase (periplasmic) (TYRPpp)
   H2O + Phosphotyrosine → tyr-L + Phosphate  (periplasm)